One subsystem of 455432.5 (emmamglass/ProbioticsAndWomensHealth), a genome-scale metabolic model of Nocardia terpenica: 7 reactions and 32 genes.
The model file names no subsystems; reactions are grouped by the subsystem or pathway that their identifiers have in BiGG, VMH, KEGG or MetaCyc, so a group may be only a fragment of its pathway.
The model names genes by KEGG entries, such as aol:S58_11700. These are probably homologs, not this organism's own genes.

1. ATP:selenate adenylyltransferase, EC 2.7.7.4
   Selenate + ATP ⇌ PPi + Adenylylselenate  (cytosol)
   Genes: aol:S58_11700 or ntp:CRH09_12415 or maqu:Maq22A_c18930 or ntp:CRH09_12420 or alus:STSP2_00020 or nio:NITINOP_1277 or gak:X907_0578 or dvn:HQ394_03370 or kna:B0W47_02390 or ntp:CRH09_10750 or ntp:CRH09_10755 or rpa:RPA0753 or brc:BCCGELA001_32535

2. Hydrogen selenide:NADP+ oxidoreductase, EC 1.8.1.-, 1.8.1.9
   Selenite + 3 NADPH + 4 H+ ⇌ Selenide + 3 H2O + 3 NADP  (cytosol)
   Genes: tmar:MARIT_0467 or myn:MyAD_13165 or ntp:CRH09_37505 or tsm:ASU32_13775 or kra:Krad_0508 or nad:NCTC11293_04798 or mhad:B586_16720 or sls:SLINC_3662 or ntp:CRH09_39515 or req:REQ_25220

3. Selenide,Water Dikinase, EC 2.7.9.3
   H2O + ATP + Selenide ⇌ Selenophosphate + Phosphate + AMP + H+  (cytosol)
   Genes: adi:B5T_01449

4. methaneselenol:NADP+ oxidoreductase, EC 1.8.1.9
   Methylselenic acid + 2 NADPH + 3 H+ ⇌ Methaneselenol + 2 H2O + 2 NADP  (cytosol)
   Genes: tmar:MARIT_0467 or myn:MyAD_13165 or ntp:CRH09_37505 or tsm:ASU32_13775 or kra:Krad_0508 or nad:NCTC11293_04798 or mhad:B586_16720 or sls:SLINC_3662 or ntp:CRH09_39515 or req:REQ_25220

5. O-phosphorylhomoserine phosphate-lyase (adding selenocysteine), EC 2.5.1.48
   O-Phosphorylhomoserine + Selenocysteine ⇌ Phosphate + Selenocystathionine  (cytosol)
   Genes: ntp:CRH09_34180

6. Selenocystathionine L-homocysteine-lyase (deaminating), EC 4.4.1.8
   Selenocystathionine + H2O ⇌ NH3 + Pyruvate + Selenohomocysteine  (cytosol)
   Genes: fpe:Ferpe_0257 or sro:Sros_3143

7. 5-methyltetrahydropteroyltri-L-glutamate:L-selenohomocysteine Se-methyltransferase, EC 2.1.1.13, 2.1.1.14
   Selenohomocysteine + 5-Methyltetrahydropteroyltri-L-glutamate ⇌ Selenomethionine + Tetrahydropteroyltri-L-glutamate  (cytosol)
   Genes: gry:D7I44_01340 or ntp:CRH09_15675 or ntp:CRH09_17055 or ntp:CRH09_28245 or ntp:CRH09_37240

Genes: gry:D7I44_01340, ntp:CRH09_15675, ntp:CRH09_17055, ntp:CRH09_28245, ntp:CRH09_37240, aol:S58_11700, ntp:CRH09_12415, maqu:Maq22A_c18930, ntp:CRH09_12420, alus:STSP2_00020, nio:NITINOP_1277, gak:X907_0578, dvn:HQ394_03370, kna:B0W47_02390, ntp:CRH09_10750, ntp:CRH09_10755, rpa:RPA0753, brc:BCCGELA001_32535, tmar:MARIT_0467, myn:MyAD_13165, ntp:CRH09_37505, tsm:ASU32_13775, kra:Krad_0508, nad:NCTC11293_04798, mhad:B586_16720, sls:SLINC_3662, ntp:CRH09_39515, req:REQ_25220, fpe:Ferpe_0257, sro:Sros_3143, adi:B5T_01449, ntp:CRH09_34180

Subsystem: Selenocompound metabolism